Organism: Homo sapiens
Category: Metabolite Pathway / Metabolic

## Description
A triglyceride (TG, triacylglycerol, TAG, or triacylglyceride) is an ester derived from glycerol and three fatty acids. Triglycerides are the main constituents of body fat in humans and other animals, as well as vegetable fat. They are also present in the blood to enable the bidirectional transference of adipose fat and blood glucose from the liver, and are a major component of human skin oils. (Wikipedia) De novo biosynthesis of triglycerides is also known as the phosphatidic acid pathway, and it is mainly associated with the liver and adipose tissue. All membrane-localized enzymes are coloured dark green in the image. First, dihydroxyacetone phosphate (or glycerone phosphate) from glycolysis is used by the cytosolic enzyme glycerol-3-phosphate dehydrogenase [NAD(+)] to synthesize sn-glycerol 3-phosphate. Second, the mitochondrial outer membrane enzyme glycerol-3-phosphate acyltransferase esterifies an acyl-group to the sn-1 position of sn-glycerol 3-phosphate to form 1-acyl-sn-glycerol 3-phosphate (lysophosphatidic acid or LPA). The next three steps are localized to the endoplasmic reticulum membrane. The enzyme 1-acyl-sn-glycerol-3-phosphate acyltransferase converts LPA into phosphatidic acid (1,2-diacyl-sn-glycerol 3-phosphate) by esterifying an acyl-group to the sn-2 position of the glycerol backbone. Next, magnesium-dependent phosphatidate phosphatase catalyzes the conversion of phosphatidic acid into diacylglycerol. Last, the enzyme diacylglycerol O-acyltransferase synthesizes triacylglycerol from diacylglycerol and a fatty acyl-CoA.

## Reactions
1. NADH + Dihydroxyacetone phosphate + Hydrogen Ion => NAD + Glycerol 3-phosphate; enzyme: Glycerol-3-phosphate dehydrogenase [NAD(+)], cytoplasmic (GPD1)
2. Isodocosanoyl-CoA + Glycerol 3-phosphate => Coenzyme A + LPA(i-22:0/0:0); enzyme: Glycerol-3-phosphate acyltransferase 1, mitochondrial (GPAM)
3. Isohexadecanoyl-CoA + LPA(i-22:0/0:0) => Coenzyme A + PA(i-22:0/i-16:0); enzyme: 1-acyl-sn-glycerol-3-phosphate acyltransferase alpha (AGPAT1)
4. PA(i-22:0/i-16:0) + Water => Phosphate + DG(i-22:0/i-16:0/0:0); enzyme: Phosphatidate phosphatase LPIN1 (LPIN1)
5. Nonadecanoyl-CoA + DG(i-22:0/i-16:0/0:0) => Coenzyme A + TG(i-22:0/i-16:0/19:0); enzyme: Diacylglycerol O-acyltransferase 1 (DGAT1)

## Linked pathways
Glycolysis via Dihydroxyacetone phosphate

## Proteins
Glycerol-3-phosphate acyltransferase 1, mitochondrial (GPAM, Q9HCL2); Glycerol-3-phosphate dehydrogenase [NAD(+)], cytoplasmic (GPD1, P21695); 1-acyl-sn-glycerol-3-phosphate acyltransferase alpha (AGPAT1, Q99943); Diacylglycerol O-acyltransferase 1 (DGAT1, O75907); Phosphatidate phosphatase LPIN1 (LPIN1, Q14693)

## Metabolites
Coenzyme A; DG(i-22:0/i-16:0/0:0); Dihydroxyacetone phosphate; Glycerol 3-phosphate; Hydrogen Ion; Isodocosanoyl-CoA; Isohexadecanoyl-CoA; LPA(i-22:0/0:0); NAD; NADH; Nonadecanoyl-CoA; PA(i-22:0/i-16:0); Phosphate; TG(i-22:0/i-16:0/19:0); Water

## References
PMID 18238778, PMID 21873652, PMID 16214399, PMID 8944226, PMID 24549054, PMID 7772607, PMID 14702039, PMID 17974005

Pathway: De Novo Triacylglycerol Biosynthesis TG(i-22:0/i-16:0/19:0) (SMP0042225, PW043129)